Inositol phosphate metabolism in Streptomyces albidoflavus
Subsystem of 1886.0 (lanl/friendlyNets), a genome-scale metabolic model of Streptomyces albidoflavus. It holds 6 reactions and 5 genes.
The model file names no subsystems; reactions are grouped by the subsystem or pathway that their identifiers have in BiGG, VMH, KEGG or MetaCyc, so a group may be only a fragment of its pathway.

1. 1D-myo-Inositol 1-phosphate phosphohydrolase (rxn00881_c0), EC 3.1.3.25
   Inositol 1-phosphate + H2O → L-Inositol + Phosphate  (cytosol)
   Genes: QXQ27658.1

2. ATP:5-dehydro-2-deoxy-D-gluconate 6-phosphotransferase (rxn03023_c0), EC 2.7.1.92
   5-Dehydro-2-deoxy-D-gluconate + ATP → DKHP + ADP + H+  (cytosol)
   Genes: QXQ24750.1

3. 2-Deoxy-5-keto-D-gluconic acid 6-phosphate Dihydroxyacetone phosphate-lyase (rxn01176_c0), EC 4.1.2.29
   DKHP ⇌ Glycerone-phosphate + 3-Oxopropanoate  (cytosol)
   Genes: QXQ24749.1

4. 5-Deoxy-glucuranate isomerase (rxn12146_c0), EC 5.3.1.-
   5-Deoxy glucuronic acid ⇌ DKH  (cytosol)
   Genes: QXQ28814.1

5. 1D-myo-Inositol 4-phosphate phosphohydrolase (rxn00882_c0), EC 3.1.3.25
   Inositol 4-phosphate + H2O → Phosphate + L-Inositol  (cytosol)
   Genes: QXQ27658.1

6. 2,4,6/3,5-Pentahydroxycyclohexanone hydro-lyase (rxn02007_c0), EC 4.2.1.44
   2-Inosose → DKDI + H2O  (cytosol)
   Genes: QXQ24751.1